One subsystem of The Consensus Genome-Scale Metabolic Model of Yeast (hongzhonglu/digital_cell_course), a genome-scale metabolic model of Saccharomyces cerevisiae S288C: 4 reactions and 3 genes.

reaction | equation | compartment | EC | gene rule | PMID
mannose-1-phosphate guanylyltransferase | D-mannose 1-phosphate + GTP + H+ → diphosphate + GDP-alpha-D-mannose | cytoplasm | 2.7.7.13 | PSA1 [YDL055C] | -
phosphomannomutase | D-mannose 1-phosphate ⇌ D-mannose 6-phosphate | cytoplasm | 5.4.2.8 | SEC53 [YFL045C] | -
mannose-6-phosphate isomerase | D-mannose 6-phosphate ⇌ D-fructose 6-phosphate | cytoplasm | 5.3.1.8 | PMI40 [YER003C] | -
fructose-1-phosphate kinase | ATP + D-fructose 1-phosphate → ADP + D-fructose 1,6-bisphosphate + H+ | cytoplasm | - | - | -

Genes: PSA1, PMI40, SEC53

Subsystem: Fructose and mannose metabolism